Pathway: Salmonella infection - Salmonella enterica subsp. enterica serovar Choleraesuis
KEGG pathway sec05132
Organism: Salmonella enterica subsp. enterica serovar Choleraesuis (Prokaryotes > Bacteria > Enterobacteria > Salmonella)
Genes are placed on KEGG's reference pathway by orthology. The organism may not use every step.
Class: Human Diseases > Infectious disease: bacterial

## Interactions and regulation (reference wiring, genes placed by orthology)
  slrP inhibits thiO by ubiquitination.
  SCH_4040 [sseK1] inhibits gapA.

## Genes
  gapA (SCH_1303): glyceraldehyde-3-phosphate dehydrogenase A [K00134; EC 1.2.1.12]
  fliC+F2048 (SCH_1962): flagellin [K02406]
  ssaG (SCH_1427): type III secretion protein F [K03221]
  prgI (SCH_2805): type III secretion protein F [K03221]
  thiO (SCH_3821): thioredoxin [K03671]
  htpG (SCH_0528): chaperone Hsp90, heat shock protein C 625 [K04079]
  sopB (SCH_1043): outer protein [K13085; EC 3.1.3.78]
  sipA (SCH_2814): invasin A [K13284]
  sipB (SCH_2817): invasin B [K13285]
  sipC (SCH_2816): invasin C [K13286]
  spvC (SCH_V05): phosphothreonine lyase [K13450; EC 4.2.3.-]
  sptP (SCH_2810): secreted effector protein SptP [K13740]
  sopE2 (SCH_1852): guanine nucleotide exchange factor SopE [K13741]
  sifA (SCH_1174): lysosomal glycoprotein (lgp)-containing structures; replication in macrophages [K15347]
  sseF (SCH_1425): secreted effector protein SseF [K15350]
  pipB (SCH_2710): secreted effector protein PipB2 [K15352]
  sseI (SCH_1004): secreted effector protein SseI [K15354]
  spvB (SCH_V04): salmonella plasmid virulence protein B [K15366]
  elaD (SCH_2290): deubiquitinase [K18015; EC 3.4.22.-]
  spvD (SCH_V06): salmonella plasmid virulence protein D [K19557]
  prgJ (SCH_2804): type III secretion system protein [K22487]
  sopD (SCH_0926): secreted effector protein SopD2 [K23936]
  gtgA (SCH_0984): PipA/GogA/GtgA family effector protease [K23941]
  pipA (SCH_1039): PipA/GogA/GtgA family effector protease [K23941]
  gtgA (SCH_2616): PipA/GogA/GtgA family effector protease [K23941]
  gogB (SCH_2579): Gifsy-1 prophage leucine-rich repeat protein [K23942]
  SCH_4040: type III secretion system effector arginine glycosyltransferase [K23944]
  slrP (SCH_0798): leucine-rich repeat protein [K23946; EC 2.3.2.27]
